Glycerophospholipid metabolism in Homo sapiens (part 2 of 2)
Subsystem of ecModel (SysBioChalmers/EnzymeConstrained_humanModels), a genome-scale metabolic model of Homo sapiens. It holds 353 reactions and 78 genes.

188. (No8)
   1.4172e-07 prot_Q6UWP7 [extracellular] + pmet_HMR_0591 [cytosol] -> CoA [cytosol] + phosphatidate-LD-PS pool [cytosol]
   Genes: LCLAT1

189. (No9)
   1.4172e-07 prot_Q99943 [extracellular] + pmet_HMR_0591 [cytosol] -> CoA [cytosol] + phosphatidate-LD-PS pool [cytosol]
   Genes: AGPAT1

190. (arm)
   1-acylglycerol-3P-LD-PI pool + acyl-CoA-LD-PI pool -> pmet_HMR_0592  (cytosol)
   Genes: ABHD5 or AGPAT4 or MBOAT2 or AGPAT5 or AGPAT3 or AGPAT2 or MBOAT1 or LCLAT1 or AGPAT1

191. (No1)
   1.4172e-07 prot_Q8WTS1 [extracellular] + pmet_HMR_0592 [cytosol] -> CoA [cytosol] + phosphatidate-LD-PI pool [cytosol]
   Genes: ABHD5

192. (arm)
   H2O + phosphatidate-LD-PI pool -> pmet_HMR_0600  (cytosol)
   Genes: PLPP1 or LPIN2 or PLPPR2 or PLPPR3 or LPIN3 or LPIN1 or PLPP2 or PLPP5 or PLPP3 or PLPP4

193. (No1)
   7.8468e-07 prot_O14494 [extracellular] + pmet_HMR_0600 [cytosol] -> 1,2-diacylglycerol-LD-PI pool [cytosol] + Pi [cytosol]
   Genes: PLPP1

194. (No2)
   7.8468e-07 prot_Q92539 [extracellular] + pmet_HMR_0600 [cytosol] -> 1,2-diacylglycerol-LD-PI pool [cytosol] + Pi [cytosol]
   Genes: LPIN2

195. (No3)
   7.8468e-07 prot_Q96GM1 [extracellular] + pmet_HMR_0600 [cytosol] -> 1,2-diacylglycerol-LD-PI pool [cytosol] + Pi [cytosol]
   Genes: PLPPR2

196. (No4)
   7.8468e-07 prot_Q6T4P5 [extracellular] + pmet_HMR_0600 [cytosol] -> 1,2-diacylglycerol-LD-PI pool [cytosol] + Pi [cytosol]
   Genes: PLPPR3

197. (No5)
   7.8468e-07 prot_Q9BQK8 [extracellular] + pmet_HMR_0600 [cytosol] -> 1,2-diacylglycerol-LD-PI pool [cytosol] + Pi [cytosol]
   Genes: LPIN3

198. (No6)
   7.8468e-07 prot_Q14693 [extracellular] + pmet_HMR_0600 [cytosol] -> 1,2-diacylglycerol-LD-PI pool [cytosol] + Pi [cytosol]
   Genes: LPIN1

199. (No7)
   7.8468e-07 prot_O43688 [extracellular] + pmet_HMR_0600 [cytosol] -> 1,2-diacylglycerol-LD-PI pool [cytosol] + Pi [cytosol]
   Genes: PLPP2

200. (No8)
   7.8468e-07 prot_Q8NEB5 [extracellular] + pmet_HMR_0600 [cytosol] -> 1,2-diacylglycerol-LD-PI pool [cytosol] + Pi [cytosol]
   Genes: PLPP5

201. (No9)
   7.8468e-07 prot_O14495 [extracellular] + pmet_HMR_0600 [cytosol] -> 1,2-diacylglycerol-LD-PI pool [cytosol] + Pi [cytosol]
   Genes: PLPP3

202. (No10)
   7.8468e-07 prot_Q5VZY2 [extracellular] + pmet_HMR_0600 [cytosol] -> 1,2-diacylglycerol-LD-PI pool [cytosol] + Pi [cytosol]
   Genes: PLPP4

203. (reversible) (arm)
   CTP + phosphatidate-LD-PI pool -> pmet_HMR_0607_REV  (cytosol)
   Genes: CDS2 or CDS1

204. (reversible) (No1)
   3.1141e-05 prot_O95674 [extracellular] + pmet_HMR_0607_REV [cytosol] -> CDP-diacylglycerol-LD-PI pool [cytosol] + PPi [cytosol]
   Genes: CDS2

205. (arm)
   CDP-diacylglycerol-LD-PI pool + PPi -> pmet_HMR_0607  (cytosol)
   Genes: CDS2 or CDS1

206. (No1)
   3.4722e-05 prot_O95674 [extracellular] + pmet_HMR_0607 [cytosol] -> CTP [cytosol] + phosphatidate-LD-PI pool [cytosol]
   Genes: CDS2

207. (No2)
   3.4722e-05 prot_Q92903 [extracellular] + pmet_HMR_0607 [cytosol] -> CTP [cytosol] + phosphatidate-LD-PI pool [cytosol]
   Genes: CDS1

208. (No1)
   CDP-diacylglycerol-LD-PI pool [cytosol] + inositol [cytosol] + 2.0425e-05 prot_O14735 [extracellular] -> CMP [cytosol] + H+ [cytosol] + PI pool [cytosol]
   Genes: CDIPT

209. Formation of 1-Palmitoylglycerophosphoinositol by Phospholipase A2 (arm)
   H2O + PI pool -> pmet_PAILPALM_HSPLA2  (cytosol)
   Genes: PLA2G4A or PLA2G12A or PLA2G6

210. Formation of 1-Palmitoylglycerophosphoinositol by Phospholipase A2 (No1)
   1.3275e-08 prot_P47712 [extracellular] + pmet_PAILPALM_HSPLA2 [cytosol] -> H+ [cytosol] + R Total 2 Position [cytosol] + 1-Palmitoylglycerophosphoinositol [cytosol]
   Genes: PLA2G4A

211. Alkyl Glycerol Phosphate Acyltransferase
   alkyl-glycerone-3-phosphate + H+ + R Total 2 Position -> 2-acyl-1-alkyl-sn-glycero-3-phosphate + H2O  (cytosol)

212. Formation of 1-Palmitoylglycerophosphoinositol by Phospholipase A2 (No2)
   1.3275e-08 prot_Q9BZM1 [extracellular] + pmet_PAILPALM_HSPLA2 [cytosol] -> H+ [cytosol] + R Total 2 Position [cytosol] + 1-Palmitoylglycerophosphoinositol [cytosol]
   Genes: PLA2G12A

213. Formation of 1-Palmitoylglycerophosphoinositol by Phospholipase A2 (No3)
   1.3275e-08 prot_O60733 [extracellular] + pmet_PAILPALM_HSPLA2 [cytosol] -> H+ [cytosol] + R Total 2 Position [cytosol] + 1-Palmitoylglycerophosphoinositol [cytosol]
   Genes: PLA2G6

214. Formation of 1-Arachidonoylglycerophosphoinositol by Phospholipase A2 (arm)
   H2O + PI pool -> pmet_PAILAR_HSPLA2  (cytosol)
   Genes: PLA2G4A or PLA2G12A or PLA2G6

215. Formation of 1-Arachidonoylglycerophosphoinositol by Phospholipase A2 (No1)
   1.3275e-08 prot_P47712 [extracellular] + pmet_PAILAR_HSPLA2 [cytosol] -> H+ [cytosol] + R Total 2 Position [cytosol] + 1-Arachidonoylglycerophosphoinositol [cytosol]
   Genes: PLA2G4A

216. Formation of 1-Arachidonoylglycerophosphoinositol by Phospholipase A2 (No2)
   1.3275e-08 prot_Q9BZM1 [extracellular] + pmet_PAILAR_HSPLA2 [cytosol] -> H+ [cytosol] + R Total 2 Position [cytosol] + 1-Arachidonoylglycerophosphoinositol [cytosol]
   Genes: PLA2G12A

217. Formation of 1-Arachidonoylglycerophosphoinositol by Phospholipase A2 (No3)
   1.3275e-08 prot_O60733 [extracellular] + pmet_PAILAR_HSPLA2 [cytosol] -> H+ [cytosol] + R Total 2 Position [cytosol] + 1-Arachidonoylglycerophosphoinositol [cytosol]
   Genes: PLA2G6

218. (reversible) (No2)
   3.1141e-05 prot_Q92903 [extracellular] + pmet_HMR_0607_REV [cytosol] -> CDP-diacylglycerol-LD-PI pool [cytosol] + PPi [cytosol]
   Genes: CDS1

219. (No2)
   1.4172e-07 prot_Q9NRZ5 [extracellular] + pmet_HMR_0592 [cytosol] -> CoA [cytosol] + phosphatidate-LD-PI pool [cytosol]
   Genes: AGPAT4

220. (No3)
   1.4172e-07 prot_Q6ZWT7 [extracellular] + pmet_HMR_0592 [cytosol] -> CoA [cytosol] + phosphatidate-LD-PI pool [cytosol]
   Genes: MBOAT2

221. (No4)
   1.4172e-07 prot_Q9NUQ2 [extracellular] + pmet_HMR_0592 [cytosol] -> CoA [cytosol] + phosphatidate-LD-PI pool [cytosol]
   Genes: AGPAT5

222. (No5)
   1.4172e-07 prot_Q9NRZ7 [extracellular] + pmet_HMR_0592 [cytosol] -> CoA [cytosol] + phosphatidate-LD-PI pool [cytosol]
   Genes: AGPAT3

223. (No6)
   1.4172e-07 prot_O15120 [extracellular] + pmet_HMR_0592 [cytosol] -> CoA [cytosol] + phosphatidate-LD-PI pool [cytosol]
   Genes: AGPAT2

224. (No7)
   1.4172e-07 prot_Q6ZNC8 [extracellular] + pmet_HMR_0592 [cytosol] -> CoA [cytosol] + phosphatidate-LD-PI pool [cytosol]
   Genes: MBOAT1

225. (No8)
   1.4172e-07 prot_Q6UWP7 [extracellular] + pmet_HMR_0592 [cytosol] -> CoA [cytosol] + phosphatidate-LD-PI pool [cytosol]
   Genes: LCLAT1

226. (No9)
   1.4172e-07 prot_Q99943 [extracellular] + pmet_HMR_0592 [cytosol] -> CoA [cytosol] + phosphatidate-LD-PI pool [cytosol]
   Genes: AGPAT1

227. (arm)
   1-acylglycerol-3P-LD-SM pool + acyl-CoA-LD-SM pool -> pmet_HMR_0593  (cytosol)
   Genes: ABHD5 or AGPAT4 or MBOAT2 or AGPAT5 or AGPAT3 or AGPAT2 or MBOAT1 or LCLAT1 or AGPAT1

228. (No1)
   1.4172e-07 prot_Q8WTS1 [extracellular] + pmet_HMR_0593 [cytosol] -> CoA [cytosol] + phosphatidate-LD-SM pool [cytosol]
   Genes: ABHD5

229. (arm)
   H2O + phosphatidate-LD-SM pool -> pmet_HMR_0601  (cytosol)
   Genes: PLPP1 or LPIN2 or PLPPR2 or PLPPR3 or LPIN3 or LPIN1 or PLPP2 or PLPP5 or PLPP3 or PLPP4

230. (No1)
   7.8468e-07 prot_O14494 [extracellular] + pmet_HMR_0601 [cytosol] -> 1,2-diacylglycerol-LD-SM pool [cytosol] + Pi [cytosol]
   Genes: PLPP1

231. (No2)
   7.8468e-07 prot_Q92539 [extracellular] + pmet_HMR_0601 [cytosol] -> 1,2-diacylglycerol-LD-SM pool [cytosol] + Pi [cytosol]
   Genes: LPIN2

232. (No3)
   7.8468e-07 prot_Q96GM1 [extracellular] + pmet_HMR_0601 [cytosol] -> 1,2-diacylglycerol-LD-SM pool [cytosol] + Pi [cytosol]
   Genes: PLPPR2

233. (No4)
   7.8468e-07 prot_Q6T4P5 [extracellular] + pmet_HMR_0601 [cytosol] -> 1,2-diacylglycerol-LD-SM pool [cytosol] + Pi [cytosol]
   Genes: PLPPR3

234. (No5)
   7.8468e-07 prot_Q9BQK8 [extracellular] + pmet_HMR_0601 [cytosol] -> 1,2-diacylglycerol-LD-SM pool [cytosol] + Pi [cytosol]
   Genes: LPIN3

235. (No6)
   7.8468e-07 prot_Q14693 [extracellular] + pmet_HMR_0601 [cytosol] -> 1,2-diacylglycerol-LD-SM pool [cytosol] + Pi [cytosol]
   Genes: LPIN1

236. (No7)
   7.8468e-07 prot_O43688 [extracellular] + pmet_HMR_0601 [cytosol] -> 1,2-diacylglycerol-LD-SM pool [cytosol] + Pi [cytosol]
   Genes: PLPP2

237. (No8)
   7.8468e-07 prot_Q8NEB5 [extracellular] + pmet_HMR_0601 [cytosol] -> 1,2-diacylglycerol-LD-SM pool [cytosol] + Pi [cytosol]
   Genes: PLPP5

238. (No9)
   7.8468e-07 prot_O14495 [extracellular] + pmet_HMR_0601 [cytosol] -> 1,2-diacylglycerol-LD-SM pool [cytosol] + Pi [cytosol]
   Genes: PLPP3

239. (No10)
   7.8468e-07 prot_Q5VZY2 [extracellular] + pmet_HMR_0601 [cytosol] -> 1,2-diacylglycerol-LD-SM pool [cytosol] + Pi [cytosol]
   Genes: PLPP4

240. (No2)
   1.4172e-07 prot_Q9NRZ5 [extracellular] + pmet_HMR_0593 [cytosol] -> CoA [cytosol] + phosphatidate-LD-SM pool [cytosol]
   Genes: AGPAT4

241. (No3)
   1.4172e-07 prot_Q6ZWT7 [extracellular] + pmet_HMR_0593 [cytosol] -> CoA [cytosol] + phosphatidate-LD-SM pool [cytosol]
   Genes: MBOAT2

242. (No4)
   1.4172e-07 prot_Q9NUQ2 [extracellular] + pmet_HMR_0593 [cytosol] -> CoA [cytosol] + phosphatidate-LD-SM pool [cytosol]
   Genes: AGPAT5

243. (No5)
   1.4172e-07 prot_Q9NRZ7 [extracellular] + pmet_HMR_0593 [cytosol] -> CoA [cytosol] + phosphatidate-LD-SM pool [cytosol]
   Genes: AGPAT3

244. (No6)
   1.4172e-07 prot_O15120 [extracellular] + pmet_HMR_0593 [cytosol] -> CoA [cytosol] + phosphatidate-LD-SM pool [cytosol]
   Genes: AGPAT2

245. (No7)
   1.4172e-07 prot_Q6ZNC8 [extracellular] + pmet_HMR_0593 [cytosol] -> CoA [cytosol] + phosphatidate-LD-SM pool [cytosol]
   Genes: MBOAT1

246. (No8)
   1.4172e-07 prot_Q6UWP7 [extracellular] + pmet_HMR_0593 [cytosol] -> CoA [cytosol] + phosphatidate-LD-SM pool [cytosol]
   Genes: LCLAT1

247. (No9)
   1.4172e-07 prot_Q99943 [extracellular] + pmet_HMR_0593 [cytosol] -> CoA [cytosol] + phosphatidate-LD-SM pool [cytosol]
   Genes: AGPAT1

248. (arm)
   1-acylglycerol-3P-bile-PC pool + acyl-CoA-bile-PC pool -> pmet_HMR_0594  (cytosol)
   Genes: ABHD5 or AGPAT4 or MBOAT2 or AGPAT5 or AGPAT3 or AGPAT2 or MBOAT1 or LCLAT1 or AGPAT1

249. (No1)
   1.4172e-07 prot_Q8WTS1 [extracellular] + pmet_HMR_0594 [cytosol] -> CoA [cytosol] + phosphatidate-bile-PC pool [cytosol]
   Genes: ABHD5

250. (arm)
   H2O + phosphatidate-bile-PC pool -> pmet_HMR_0602  (cytosol)
   Genes: PLPP1 or LPIN2 or PLPPR2 or PLPPR3 or LPIN3 or LPIN1 or PLPP2 or PLPP5 or PLPP3 or PLPP4

251. (No1)
   7.8468e-07 prot_O14494 [extracellular] + pmet_HMR_0602 [cytosol] -> 1,2-diacylglycerol-bile-PC pool [cytosol] + Pi [cytosol]
   Genes: PLPP1

252. (No2)
   7.8468e-07 prot_Q92539 [extracellular] + pmet_HMR_0602 [cytosol] -> 1,2-diacylglycerol-bile-PC pool [cytosol] + Pi [cytosol]
   Genes: LPIN2

253. (No3)
   7.8468e-07 prot_Q96GM1 [extracellular] + pmet_HMR_0602 [cytosol] -> 1,2-diacylglycerol-bile-PC pool [cytosol] + Pi [cytosol]
   Genes: PLPPR2

254. (No4)
   7.8468e-07 prot_Q6T4P5 [extracellular] + pmet_HMR_0602 [cytosol] -> 1,2-diacylglycerol-bile-PC pool [cytosol] + Pi [cytosol]
   Genes: PLPPR3

255. (No5)
   7.8468e-07 prot_Q9BQK8 [extracellular] + pmet_HMR_0602 [cytosol] -> 1,2-diacylglycerol-bile-PC pool [cytosol] + Pi [cytosol]
   Genes: LPIN3

256. (No6)
   7.8468e-07 prot_Q14693 [extracellular] + pmet_HMR_0602 [cytosol] -> 1,2-diacylglycerol-bile-PC pool [cytosol] + Pi [cytosol]
   Genes: LPIN1

257. (No7)
   7.8468e-07 prot_O43688 [extracellular] + pmet_HMR_0602 [cytosol] -> 1,2-diacylglycerol-bile-PC pool [cytosol] + Pi [cytosol]
   Genes: PLPP2

258. (No8)
   7.8468e-07 prot_Q8NEB5 [extracellular] + pmet_HMR_0602 [cytosol] -> 1,2-diacylglycerol-bile-PC pool [cytosol] + Pi [cytosol]
   Genes: PLPP5

259. (No9)
   7.8468e-07 prot_O14495 [extracellular] + pmet_HMR_0602 [cytosol] -> 1,2-diacylglycerol-bile-PC pool [cytosol] + Pi [cytosol]
   Genes: PLPP3

260. (No10)
   7.8468e-07 prot_Q5VZY2 [extracellular] + pmet_HMR_0602 [cytosol] -> 1,2-diacylglycerol-bile-PC pool [cytosol] + Pi [cytosol]
   Genes: PLPP4

261. (No2)
   1.4172e-07 prot_Q9NRZ5 [extracellular] + pmet_HMR_0594 [cytosol] -> CoA [cytosol] + phosphatidate-bile-PC pool [cytosol]
   Genes: AGPAT4

262. (No3)
   1.4172e-07 prot_Q6ZWT7 [extracellular] + pmet_HMR_0594 [cytosol] -> CoA [cytosol] + phosphatidate-bile-PC pool [cytosol]
   Genes: MBOAT2

263. (No4)
   1.4172e-07 prot_Q9NUQ2 [extracellular] + pmet_HMR_0594 [cytosol] -> CoA [cytosol] + phosphatidate-bile-PC pool [cytosol]
   Genes: AGPAT5

264. (No5)
   1.4172e-07 prot_Q9NRZ7 [extracellular] + pmet_HMR_0594 [cytosol] -> CoA [cytosol] + phosphatidate-bile-PC pool [cytosol]
   Genes: AGPAT3

265. (No6)
   1.4172e-07 prot_O15120 [extracellular] + pmet_HMR_0594 [cytosol] -> CoA [cytosol] + phosphatidate-bile-PC pool [cytosol]
   Genes: AGPAT2

266. (No7)
   1.4172e-07 prot_Q6ZNC8 [extracellular] + pmet_HMR_0594 [cytosol] -> CoA [cytosol] + phosphatidate-bile-PC pool [cytosol]
   Genes: MBOAT1

267. (No8)
   1.4172e-07 prot_Q6UWP7 [extracellular] + pmet_HMR_0594 [cytosol] -> CoA [cytosol] + phosphatidate-bile-PC pool [cytosol]
   Genes: LCLAT1

268. (No9)
   1.4172e-07 prot_Q99943 [extracellular] + pmet_HMR_0594 [cytosol] -> CoA [cytosol] + phosphatidate-bile-PC pool [cytosol]
   Genes: AGPAT1

269. (No1)
   CDP-diacylglycerol-LD-PI pool [endoplasmic reticulum] + inositol [endoplasmic reticulum] + 2.0425e-05 prot_O14735 [extracellular] -> CMP [endoplasmic reticulum] + H+ [endoplasmic reticulum] + PI pool [endoplasmic reticulum]
   Genes: CDIPT

270. (arm)
   acetylcholine + H2O -> pmet_HMR_0641  (cytosol)
   Genes: ACHE or BCHE

271. (No1)
   pmet_HMR_0641 [cytosol] + 1.1906e-07 prot_P22303 [extracellular] -> acetate [cytosol] + choline [cytosol] + H+ [cytosol]
   Genes: ACHE

272. (No2)
   pmet_HMR_0641 [cytosol] + 1.9384e-07 prot_P06276 [extracellular] -> acetate [cytosol] + choline [cytosol] + H+ [cytosol]
   Genes: BCHE

273. (No1)
   acylglycerone-phosphate [peroxisome] + hexadecanol [peroxisome] + 2.8935e-08 prot_O00116 [extracellular] -> alkyl-glycerone-3-phosphate [peroxisome] + palmitate [peroxisome]
   Genes: AGPS

274. (No1)
   ATP + glycerone + 6.0518e-05 prot_Q3LXA3 -> ADP + DHAP + H+  (extracellular)
   Genes: TKFC

275. (arm)
   acetylcholine + H2O -> pmet_HMR_8421  (extracellular)
   Genes: ACHE or BCHE

276. (No1)
   1.1906e-07 prot_P22303 + pmet_HMR_8421 -> acetate + choline + H+  (extracellular)
   Genes: ACHE

277. (No2)
   1.9384e-07 prot_P06276 + pmet_HMR_8421 -> acetate + choline + H+  (extracellular)
   Genes: BCHE

278. (arm)
   H2O + PC-LD pool -> pmet_HMR_8523  (Golgi apparatus)
   Genes: PLD1 or PLD3 or PLD2

279. (No1)
   0.00029869 prot_Q13393 [extracellular] + pmet_HMR_8523 [Golgi apparatus] -> choline [Golgi apparatus] + phosphatidate-LD-PC pool [Golgi apparatus]
   Genes: PLD1

280. (No2)
   0.00029869 prot_Q8IV08 [extracellular] + pmet_HMR_8523 [Golgi apparatus] -> choline [Golgi apparatus] + phosphatidate-LD-PC pool [Golgi apparatus]
   Genes: PLD3

281. (No3)
   0.00029869 prot_O14939 [extracellular] + pmet_HMR_8523 [Golgi apparatus] -> choline [Golgi apparatus] + phosphatidate-LD-PC pool [Golgi apparatus]
   Genes: PLD2

282. Phosphatidylethanolamine N-Methyltransferase (No1)
   PE-LD pool [endoplasmic reticulum] + 3 SAM [endoplasmic reticulum] + 9.7012e-06 prot_Q9UBM1 [extracellular] -> 3 H+ [endoplasmic reticulum] + PC-LD pool [endoplasmic reticulum] + 3 SAH [endoplasmic reticulum]
   Genes: PEMT

283. (arm)
   H2O + PC-LD pool -> pmet_HMR_8525  (endoplasmic reticulum)
   Genes: PLD1 or PLD3 or PLD2

284. (No1)
   0.00029869 prot_Q13393 [extracellular] + pmet_HMR_8525 [endoplasmic reticulum] -> choline [endoplasmic reticulum] + phosphatidate-LD-PC pool [endoplasmic reticulum]
   Genes: PLD1

285. (No2)
   0.00029869 prot_Q8IV08 [extracellular] + pmet_HMR_8525 [endoplasmic reticulum] -> choline [endoplasmic reticulum] + phosphatidate-LD-PC pool [endoplasmic reticulum]
   Genes: PLD3

286. (No3)
   0.00029869 prot_O14939 [extracellular] + pmet_HMR_8525 [endoplasmic reticulum] -> choline [endoplasmic reticulum] + phosphatidate-LD-PC pool [endoplasmic reticulum]
   Genes: PLD2

287. Phosphatidylserine Decarboxylase (No1)
   H+ [mitochondria] + PS-LD pool [mitochondria] + 0.0052083 prot_Q9UG56 [extracellular] -> CO2 [mitochondria] + PE-LD pool [mitochondria]
   Genes: PISD

288. Phosphatidylethanolamine N-Methyltransferase (No1)
   PE-LD pool [mitochondria] + 3 SAM [mitochondria] + 9.7012e-06 prot_Q9UBM1 [extracellular] -> 3 H+ [mitochondria] + 3 SAH [mitochondria] + PC-LD pool [mitochondria]
   Genes: PEMT

289. Choline Phosphatase (No1)
   H2O [mitochondria] + PC-LD pool [mitochondria] + 0.00029869 prot_Q13393 [extracellular] -> choline [mitochondria] + H+ [mitochondria] + phosphatidate-LD-TAG pool [mitochondria]
   Genes: PLD1

290. Alcohol Dehydrogenase (NADP+) (No1)
   alkyl-glycerone-3-phosphate [cytosol] + H+ [cytosol] + NADPH [cytosol] + 4.2735e-05 prot_P14550 [extracellular] -> NADP+ [cytosol] + 1-Alkyl-Sn-Glycerol 3-Phosphate [cytosol]
   Genes: AKR1A1

291. Formation of O-Arachidonoyl Ethanolamine (arm)
   H2O + 1-Arachidonoyl-Sn-Glycero-3-Phosphoethanolamine -> pmet_ARACHETH  (extracellular)
   Genes: PLD1 or PLD2

292. Formation of O-Arachidonoyl Ethanolamine (No1)
   0.00029869 prot_Q13393 + pmet_ARACHETH -> H+ + phosphatidate-LD-TAG pool + O-Arachidonoyl Ethanolamine  (extracellular)
   Genes: PLD1

293. Formation of O-Arachidonoyl Ethanolamine (No2)
   0.00029869 prot_O14939 + pmet_ARACHETH -> H+ + phosphatidate-LD-TAG pool + O-Arachidonoyl Ethanolamine  (extracellular)
   Genes: PLD2

294. Formation of C12:0-Ethanolamide (arm)
   H2O + 1-Didecanoylglycerophosphoethanolamine (C12:0 Pe) -> pmet_DIDECAETH  (extracellular)
   Genes: PLD1 or PLD2

295. Formation of C12:0-Ethanolamide (No1)
   0.00029869 prot_Q13393 + pmet_DIDECAETH -> phosphatidate-LD-TAG pool + C12:0-Ethanolamide, Didecanoyl Ethanolamide  (extracellular)
   Genes: PLD1

296. Formation of C12:0-Ethanolamide (No2)
   0.00029869 prot_O14939 + pmet_DIDECAETH -> phosphatidate-LD-TAG pool + C12:0-Ethanolamide, Didecanoyl Ethanolamide  (extracellular)
   Genes: PLD2

297. Formation of Dihomo-Gamma-Linolenoyl Ethanolamide (arm)
   H2O + 1-Dihomo-Linolenoylglycerophosphoethanolamine (20:3, Delta 8, 11, 14) -> pmet_DIHOLINETH  (extracellular)
   Genes: PLD1 or PLD2

298. Formation of Dihomo-Gamma-Linolenoyl Ethanolamide (No1)
   0.00029869 prot_Q13393 + pmet_DIHOLINETH -> phosphatidate-LD-TAG pool + Dihomo-Gamma-Linolenoyl Ethanolamide  (extracellular)
   Genes: PLD1

299. Formation of Dihomo-Gamma-Linolenoyl Ethanolamide (No2)
   0.00029869 prot_O14939 + pmet_DIHOLINETH -> phosphatidate-LD-TAG pool + Dihomo-Gamma-Linolenoyl Ethanolamide  (extracellular)
   Genes: PLD2

300. Formation of Docosahexaenoyl Ethanolamide (arm)
   H2O + 1-Docosahexenoylglyceroethanolamine (Delta 4, 7, 10, 13, 16, 19), Lpe (22:6) -> pmet_DOCOHEXETHc  (extracellular)
   Genes: PLD1 or PLD2

301. Formation of Docosahexaenoyl Ethanolamide (No1)
   0.00029869 prot_Q13393 + pmet_DOCOHEXETHc -> phosphatidate-LD-TAG pool + Docosahexaenoyl Ethanolamide  (extracellular)
   Genes: PLD1

302. Formation of Docosahexaenoyl Ethanolamide (No2)
   0.00029869 prot_O14939 + pmet_DOCOHEXETHc -> phosphatidate-LD-TAG pool + Docosahexaenoyl Ethanolamide  (extracellular)
   Genes: PLD2

303. Formation of Docosatetraenoyl Ethanolamide (22:4, Delta 7, 10, 13, 16) (arm)
   H2O + 1-Docosatetraenoyglycerophosphoethanolamine (22:4, Delta 7, 10, 13, 16) -> pmet_DOCTETETH  (extracellular)
   Genes: PLD1 or PLD2

304. Formation of Docosatetraenoyl Ethanolamide (22:4, Delta 7, 10, 13, 16) (No1)
   0.00029869 prot_Q13393 + pmet_DOCTETETH -> phosphatidate-LD-TAG pool + Docosatetraenoyl Ethanolamide (22:4, Delta 7, 10, 13, 16)  (extracellular)
   Genes: PLD1

305. Formation of Docosatetraenoyl Ethanolamide (22:4, Delta 7, 10, 13, 16) (No2)
   0.00029869 prot_O14939 + pmet_DOCTETETH -> phosphatidate-LD-TAG pool + Docosatetraenoyl Ethanolamide (22:4, Delta 7, 10, 13, 16)  (extracellular)
   Genes: PLD2

306. Formation of Heptadecanoyl Thanolamide (C17:0) (arm)
   H2O + 1-Pentadecanoylglycerophosphoethanolamine (C15:0 Pe) -> pmet_HEPDECETH  (extracellular)
   Genes: PLD1 or PLD2

307. Formation of Heptadecanoyl Thanolamide (C17:0) (No1)
   0.00029869 prot_Q13393 + pmet_HEPDECETH -> phosphatidate-LD-TAG pool + Heptadecanoyl Thanolamide (C17:0)  (extracellular)
   Genes: PLD1

308. Formation of Heptadecanoyl Thanolamide (C17:0) (No2)
   0.00029869 prot_O14939 + pmet_HEPDECETH -> phosphatidate-LD-TAG pool + Heptadecanoyl Thanolamide (C17:0)  (extracellular)
   Genes: PLD2

309. Formation of C16:1-Ethanolamide (arm)
   H2O + 1-Hexadecenoylglycerophosphoethanolamine (C16:1 Pe, Delta 9) -> pmet_HEXDECEETH  (extracellular)
   Genes: PLD1 or PLD2

310. Formation of C16:1-Ethanolamide (No1)
   0.00029869 prot_Q13393 + pmet_HEXDECEETH -> phosphatidate-LD-TAG pool + Hexadecenoyl Ethanolamide, C16:1-Ethanolamide (Delta 9)  (extracellular)
   Genes: PLD1

311. Formation of C16:1-Ethanolamide (No2)
   0.00029869 prot_O14939 + pmet_HEXDECEETH -> phosphatidate-LD-TAG pool + Hexadecenoyl Ethanolamide, C16:1-Ethanolamide (Delta 9)  (extracellular)
   Genes: PLD2

312. Formation of Oleoyl Ethanolamide (arm)
   H2O + 1-Oleoylglycerophosphoethanolamine (Delta 9) -> pmet_OLEETH  (extracellular)
   Genes: PLD1 or PLD2

313. Formation of Oleoyl Ethanolamide (No1)
   0.00029869 prot_Q13393 + pmet_OLEETH -> phosphatidate-LD-TAG pool + Oleoyl Ethanolamide  (extracellular)
   Genes: PLD1

314. Formation of Oleoyl Ethanolamide (No2)
   0.00029869 prot_O14939 + pmet_OLEETH -> phosphatidate-LD-TAG pool + Oleoyl Ethanolamide  (extracellular)
   Genes: PLD2

315. Formation of Linoleoyl Ethanolamide (arm)
   H2O + 1-Linoleoylglycerophosphoethanolamine (Delta 9,12) -> pmet_PELINETH  (extracellular)
   Genes: PLD1 or PLD2

316. Formation of Linoleoyl Ethanolamide (No1)
   0.00029869 prot_Q13393 + pmet_PELINETH -> phosphatidate-LD-TAG pool + Linoleoyl Ethanolamide  (extracellular)
   Genes: PLD1

317. Formation of Linoleoyl Ethanolamide (No2)
   0.00029869 prot_O14939 + pmet_PELINETH -> phosphatidate-LD-TAG pool + Linoleoyl Ethanolamide  (extracellular)
   Genes: PLD2

318. Formation of Pentadecanoyl Thanolamide (C15:0) (arm)
   H2O + 1-Pentadecanoylglycerophosphoethanolamine (C15:0 Pe) -> pmet_PENDECAETH  (extracellular)
   Genes: PLD1 or PLD2

319. Formation of Pentadecanoyl Thanolamide (C15:0) (No1)
   0.00029869 prot_Q13393 + pmet_PENDECAETH -> phosphatidate-LD-TAG pool + Pentadecanoyl Thanolamide (C15:0)  (extracellular)
   Genes: PLD1

320. Formation of Pentadecanoyl Thanolamide (C15:0) (No2)
   0.00029869 prot_O14939 + pmet_PENDECAETH -> phosphatidate-LD-TAG pool + Pentadecanoyl Thanolamide (C15:0)  (extracellular)
   Genes: PLD2

321. Formation of Palmitoylethanolamide (arm)
   H2O + 1-Palmitoylglycerophosphoethanolamine -> pmet_PEPALM  (extracellular)
   Genes: PLD1 or PLD2

322. Formation of Palmitoylethanolamide (No1)
   0.00029869 prot_Q13393 + pmet_PEPALM -> phosphatidate-LD-TAG pool + Palmitoylethanolamide  (extracellular)
   Genes: PLD1

323. Formation of Palmitoylethanolamide (No2)
   0.00029869 prot_O14939 + pmet_PEPALM -> phosphatidate-LD-TAG pool + Palmitoylethanolamide  (extracellular)
   Genes: PLD2

324. Formation of Stearoyl Ethanolamide (arm)
   H2O + 1-Stearoylglycerophosphoethanolamine -> pmet_STEETH  (extracellular)
   Genes: PLD1 or PLD2

325. Formation of Stearoyl Ethanolamide (No1)
   0.00029869 prot_Q13393 + pmet_STEETH -> phosphatidate-LD-TAG pool + Stearoyl Ethanolamide  (extracellular)
   Genes: PLD1

326. Formation of Stearoyl Ethanolamide (No2)
   0.00029869 prot_O14939 + pmet_STEETH -> phosphatidate-LD-TAG pool + Stearoyl Ethanolamide  (extracellular)
   Genes: PLD2

327. Formation of C14:0-Ethanolamide (arm)
   H2O + 1-Didecanoylglycerophosphoethanolamine (C12:0 Pe) -> pmet_TETDECAETH  (extracellular)
   Genes: PLD1 or PLD2

328. Formation of C14:0-Ethanolamide (No1)
   0.00029869 prot_Q13393 + pmet_TETDECAETH -> phosphatidate-LD-TAG pool + C14:0-Ethanolamide, Tetradecanoyl Ethanolamide  (extracellular)
   Genes: PLD1

329. Formation of C14:0-Ethanolamide (No2)
   0.00029869 prot_O14939 + pmet_TETDECAETH -> phosphatidate-LD-TAG pool + C14:0-Ethanolamide, Tetradecanoyl Ethanolamide  (extracellular)
   Genes: PLD2

330. Formation of C13:0-Ethanolamide (arm)
   H2O + 1-Tridecanoylglycerophosphoethanolamine (C13:0 Pe) -> pmet_TRIDECETH  (extracellular)
   Genes: PLD1 or PLD2

331. Formation of C13:0-Ethanolamide (No1)
   0.00029869 prot_Q13393 + pmet_TRIDECETH -> phosphatidate-LD-TAG pool + Tridecanoyl Thanolamide (C13:0)  (extracellular)
   Genes: PLD1

332. Formation of C13:0-Ethanolamide (No2)
   0.00029869 prot_O14939 + pmet_TRIDECETH -> phosphatidate-LD-TAG pool + Tridecanoyl Thanolamide (C13:0)  (extracellular)
   Genes: PLD2

333. (No1)
   1-acylglycerol-3P-LD-TG1 pool [cytosol] + NADP+ [cytosol] + 2.0839e-07 prot_P14550 [extracellular] -> acylglycerone-phosphate [cytosol] + H+ [cytosol] + NADPH [cytosol]
   Genes: AKR1A1

334. (reversible) (No1)
   acylglycerone-phosphate [cytosol] + H+ [cytosol] + NADPH [cytosol] + 4.2735e-05 prot_P14550 [extracellular] -> 1-acylglycerol-3P-LD-TG1 pool [cytosol] + NADP+ [cytosol]
   Genes: AKR1A1

335. (arm)
   2-acetyl-1-alkyl-sn-glycero-3-phosphocholine + H2O -> pmet_HMR_7611  (cytosol)
   Genes: PAFAH1B1 or PAFAH1B3 or PAFAH2 or PAFAH1B2

336. (No1)
   pmet_HMR_7611 [cytosol] + 7.5075e-06 prot_P43034 [extracellular] -> 1-organyl-2-lyso-sn-glycero-3-phosphocholine [cytosol] + acetate [cytosol] + H+ [cytosol]
   Genes: PAFAH1B1

337. (arm)
   1-organyl-2-lyso-sn-glycero-3-phosphocholine + acetyl-CoA -> pmet_HMR_7613  (cytosol)
   Genes: LPCAT2 or LPCAT1

338. (No1)
   0.00038389 prot_Q7L5N7 [extracellular] + pmet_HMR_7613 [cytosol] -> 2-acetyl-1-alkyl-sn-glycero-3-phosphocholine [cytosol] + CoA [cytosol]
   Genes: LPCAT2

339. (arm)
   2-acetyl-1-alkyl-sn-glycero-3-phosphocholine + H2O -> pmet_HMR_8518  (cytosol)
   Genes: PAFAH1B1 or PAFAH1B3 or PAFAH2 or PAFAH1B2

340. (No1)
   7.5075e-06 prot_P43034 [extracellular] + pmet_HMR_8518 [cytosol] -> 1-alkyl-2-lysoglycerol-3-phosphocholine [cytosol] + acetate [cytosol] + H+ [cytosol]
   Genes: PAFAH1B1

341. (arm)
   1-alkyl-2-lysoglycerol-3-phosphocholine + acetyl-CoA -> pmet_HMR_8521  (cytosol)
   Genes: LPCAT2 or LPCAT1 or LPCAT4

342. (No1)
   0.00038389 prot_Q7L5N7 [extracellular] + pmet_HMR_8521 [cytosol] -> 2-acetyl-1-alkyl-sn-glycero-3-phosphocholine [cytosol] + CoA [cytosol]
   Genes: LPCAT2

343. (No2)
   0.00038389 prot_Q8NF37 [extracellular] + pmet_HMR_8521 [cytosol] -> 2-acetyl-1-alkyl-sn-glycero-3-phosphocholine [cytosol] + CoA [cytosol]
   Genes: LPCAT1

344. (No3)
   0.00038389 prot_Q643R3 [extracellular] + pmet_HMR_8521 [cytosol] -> 2-acetyl-1-alkyl-sn-glycero-3-phosphocholine [cytosol] + CoA [cytosol]
   Genes: LPCAT4

345. (No2)
   7.5075e-06 prot_Q15102 [extracellular] + pmet_HMR_8518 [cytosol] -> 1-alkyl-2-lysoglycerol-3-phosphocholine [cytosol] + acetate [cytosol] + H+ [cytosol]
   Genes: PAFAH1B3

346. (No3)
   7.5075e-06 prot_Q99487 [extracellular] + pmet_HMR_8518 [cytosol] -> 1-alkyl-2-lysoglycerol-3-phosphocholine [cytosol] + acetate [cytosol] + H+ [cytosol]
   Genes: PAFAH2

347. (No4)
   7.5075e-06 prot_P68402 [extracellular] + pmet_HMR_8518 [cytosol] -> 1-alkyl-2-lysoglycerol-3-phosphocholine [cytosol] + acetate [cytosol] + H+ [cytosol]
   Genes: PAFAH1B2

348. (No2)
   0.00038389 prot_Q8NF37 [extracellular] + pmet_HMR_7613 [cytosol] -> 2-acetyl-1-alkyl-sn-glycero-3-phosphocholine [cytosol] + CoA [cytosol]
   Genes: LPCAT1

349. (No2)
   pmet_HMR_7611 [cytosol] + 7.5075e-06 prot_Q15102 [extracellular] -> 1-organyl-2-lyso-sn-glycero-3-phosphocholine [cytosol] + acetate [cytosol] + H+ [cytosol]
   Genes: PAFAH1B3

350. (No3)
   pmet_HMR_7611 [cytosol] + 7.5075e-06 prot_Q99487 [extracellular] -> 1-organyl-2-lyso-sn-glycero-3-phosphocholine [cytosol] + acetate [cytosol] + H+ [cytosol]
   Genes: PAFAH2

351. (No4)
   pmet_HMR_7611 [cytosol] + 7.5075e-06 prot_P68402 [extracellular] -> 1-organyl-2-lyso-sn-glycero-3-phosphocholine [cytosol] + acetate [cytosol] + H+ [cytosol]
   Genes: PAFAH1B2

352. Diacylglycerol Phosphate Kinase (Homo Sapiens) (No1)
   1,2-diacylglycerol-LD-TAG pool [nucleus] + ATP [nucleus] + 1.2077e-05 prot_Q13574 [extracellular] -> ADP [nucleus] + H+ [nucleus] + phosphatidate-LD-TAG pool [nucleus]
   Genes: DGKZ

353. Diacylglycerol Phosphate Kinase (Homo Sapiens) (reversible) (No1)
   ADP [nucleus] + H+ [nucleus] + phosphatidate-LD-TAG pool [nucleus] + 1.2077e-05 prot_Q13574 [extracellular] -> 1,2-diacylglycerol-LD-TAG pool [nucleus] + ATP [nucleus]
   Genes: DGKZ